AGORA2 Staphylococcus aureus M1322: Pyrimidine synthesis
Organism: Staphylococcus aureus M1322
23 reactions and 14 genes.

- 2 ATP + L-glutamine + H2O + Bicarbonate -> 2 ADP + Carbamoyl phosphate + L-glutamate + 2 H+ + phosphate in the cytosol. Carbamoyl-Phosphate Synthase (Glutamine-Hydrolysing) (EC 6.3.5.5), encoded by 1158488.3.311_4.peg or 1158488.3.312_1.peg. Rhea 18636; KEGG R00575; MetaNetX MNXR96485.
- L-aspartate + Carbamoyl phosphate -> N-Carbamoyl-L-aspartate + H+ + phosphate in the cytosol. aspartate carbamoyltransferase (EC 2.1.3.2), encoded by 1158488.3.309_5.peg. Rhea 20016; KEGG R01397; MetaNetX MNXR96080.
- (S)-dihydroorotate + H2O <-> N-Carbamoyl-L-aspartate + H+ in the cytosol. Dihydroorotase (EC 3.5.2.3), encoded by 1158488.3.310_6.peg. Rhea 24299; KEGG R01993; MetaNetX MNXR97428.
- ATP + L-glutamine + H2O + UTP -> ADP + CTP + L-glutamate + 2 H+ + phosphate in the cytosol. CTP Synthase (Glutamine) (EC 6.3.4.2), encoded by 1158488.3.1220_19.peg. Rhea 26429; KEGG R00573; MetaNetX MNXR96945.
- (S)-dihydroorotate + Ubiquinone-8 -> Orotate + Ubiquinol-8 in the cytosol. dihydoorotic acid dehydrogenase (quinone8) (EC 1.3.5.2), encoded by 1158488.3.1676_12.peg. MetaNetX MNXR68704.
- Orotate + 5-Phospho-alpha-D-ribose 1-diphosphate -> Orotidine 5-phosphate + Diphosphate in the cytosol. Orotidine-5-phosphate pyrophosphate phosphoribosyltransferase (EC 2.4.2.10), encoded by 1158488.3.314_13.peg. MetaNetX MNXR69599.
- H+ + Orotidine 5-phosphate -> CO2 + UMP in the cytosol. Orotidine-5-Phosphate Decarboxylase (EC 4.1.1.23), encoded by 1158488.3.313_14.peg. Rhea 11599; KEGG R00965; MetaNetX MNXR102190.
- (S)-dihydroorotate + Menaquinone 8 -> Menaquinol 8 + Orotate in the cytosol. dihydroorotic acid (menaquinone-8) (EC 1.3.5.2), encoded by 1158488.3.1676_12.peg. MetaNetX MNXR26702.
- ATP + Uridine -> ADP + H+ + UMP in the cytosol. Uridine Kinase (ATP:Uridine) (EC 2.7.1.213, 2.7.1.48), encoded by U7U_RS07555. KEGG R00964; MetaNetX MNXR105162.
- Cytidine + dCTP -> CMP + dCDP + H+ in the cytosol. cytidine kinase (dCTP:Cytidine) (EC 2.7.1.48), encoded by U7U_RS07555. MetaNetX MNXR73903.
- Cytidine + dUTP -> CMP + dUDP + H+ in the cytosol. cytidine kinase (dUTP:Cytidine) (EC 2.7.1.48), encoded by U7U_RS07555. MetaNetX MNXR73904.
- Cytidine + dATP -> CMP + dADP + H+ in the cytosol. cytidine kinase (dATP:Cytidine) (EC 2.7.1.48), encoded by U7U_RS07555. MetaNetX MNXR59265.
- Cytidine + dGTP -> CMP + dGDP + H+ in the cytosol. cytidine kinase (dGTP:Cytidine) (EC 2.7.1.48), encoded by U7U_RS07555. MetaNetX MNXR73843.
- Cytidine + dTTP -> CMP + dTDP + H+ in the cytosol. cytidine kinase (dTTP:Cytidine) (EC 2.7.1.48), encoded by U7U_RS07555. MetaNetX MNXR73844.
- GTP + Uridine -> GDP + H+ + UMP in the cytosol. uridine kinase (GTP:Uridine) (EC 2.7.1.48), encoded by U7U_RS07555. KEGG R00968; MetaNetX MNXR105163.
- ITP(3-) + Uridine -> H+ + IDP(3-) + UMP in the cytosol. uridine kinase (ITP:Uridine) (EC 2.7.1.48), encoded by U7U_RS07555. KEGG R00970; MetaNetX MNXR105164.
- Uridine + UTP -> H+ + UDP + UMP in the cytosol. uridine kinase (UTP:Uridine) (EC 2.7.1.48), encoded by U7U_RS07555. MetaNetX MNXR73712.
- dCTP + Uridine -> dCDP + H+ + UMP in the cytosol. uridine kinase (dCTP:Uridine) (EC 2.7.1.48), encoded by U7U_RS07555. MetaNetX MNXR73895.
- dUTP + Uridine -> dUDP + H+ + UMP in the cytosol. uridine kinase (dUTP:Uridine) (EC 2.7.1.48), encoded by U7U_RS07555. MetaNetX MNXR73896.
- dATP + Uridine -> dADP + H+ + UMP in the cytosol. uridine kinase (dATP:Uridine) (EC 2.7.1.48), encoded by U7U_RS07555. MetaNetX MNXR59266.
- dGTP + Uridine -> dGDP + H+ + UMP in the cytosol. uridine kinase (dGTP:Uridine) (EC 2.7.1.48), encoded by U7U_RS07555. MetaNetX MNXR73814.
- dTTP + Uridine -> dTDP + H+ + UMP in the cytosol. uridine kinase (dTTP:Uridine) (EC 2.7.1.48), encoded by U7U_RS07555. MetaNetX MNXR73845.
- alpha-D-Ribose 5-phosphate + uracil <-> H2O + Pseudouridine 5-phosphate in the cytosol. yUMP synthetase (EC 4.2.1.70), encoded by (U7U_RS05885 and U7U_RS10630) or (U7U_RS06975 and U7U_RS08230 and unknown genes and U7U_RS05515). MetaNetX MNXR70083.

Genes: 1158488.3.309_5.peg, 1158488.3.311_4.peg, 1158488.3.312_1.peg, 1158488.3.1220_19.peg, 1158488.3.1676_12.peg, 1158488.3.310_6.peg, 1158488.3.313_14.peg, 1158488.3.314_13.peg, U7U_RS07555, U7U_RS05885, U7U_RS10630, U7U_RS06975, U7U_RS08230, U7U_RS05515